Reactions with no subsystem in an organism or community that the file does not name
Subsystem of iTgon (maureencarey/paradigm), a genome-scale metabolic model of an organism or community that the file does not name. It holds 23 reactions.

- 0.1364 L Alanyl tRNA Ala + 0.1349 argtrna + 0.6245 asntrna + 0.2994 asptrna + 0.0674 L Cysteinyl tRNA Cys + 0.1 N Formylmethionyl tRNA + 0.1353 glntrna + 0.3505 L Glutamyl tRNA Glu + 0.1827 glytrna + 0.1063 L Histidyl tRNA His + 0.3566 L Isoleucyl tRNA Ile + 0.3405 L Leucyl tRNA Leu + 0.5124 lystrna + 0.1019 L Methionyl tRNA Met + 0.1823 phetrna + 0.1085 protrna + 0.3055 L Seryl tRNA Ser + 0.2045 L Threonyl tRNA Thr + 0.02095 trptrna + 0.1379 L Tyrosyl tRNA Tyr + 0.203 L Valyl tRNA Val => protein in the cytoplasm. protein aggregate reaction for biomass, no gene assigned.
- 1 2 Diacyl sn glycerol ditetradecanoyl n C140 => diacyl - phosphatidylglycerol (total) in the cytoplasm. dgl_prod3, no gene assigned.
- diacyl - phosphatidylglycerol (total) => lipid in the cytoplasm. lipid aggregate reaction for biomass, no gene assigned.
- 1 2 Diacyl sn glycerol ditetradec 7 enoyl n C141 => diacyl - phosphatidylglycerol (total) in the cytoplasm. dgl_prod4, no gene assigned.
- 1 2 Diacyl sn glycerol didodecanoyl n C120 => diacyl - phosphatidylglycerol (total) in the cytoplasm. dgl_prod2, no gene assigned.
- 1 2 Diacyl sn glycerol dioctadec 11 enoyl n C181 => diacyl - phosphatidylglycerol (total) in the cytoplasm. dgl_prod8, no gene assigned.
- 1 2 Diacyl sn glycerol dioctadecanoyl n C180 => diacyl - phosphatidylglycerol (total) in the cytoplasm. dgl_prod7, no gene assigned.
- 1 2 Diacyl sn glycerol dihexadec 9 enoyl n C161 => diacyl - phosphatidylglycerol (total) in the cytoplasm. dgl_prod6, no gene assigned.
- 1 2 Diacyl sn glycerol dihexadecanoyl n C160 => diacyl - phosphatidylglycerol (total) in the cytoplasm. dgl_prod5, no gene assigned.
- H2O + Sphingomyelin (homo sapiens) => Choline phosphate + ceramide + H+ in the cytoplasm. SMPD3l_host (EC 3.1.4.12), no gene assigned.
- L_Cysteine + H+ + Nicotinamide adenine dinucleotide phosphate - reduced => L_Alanine + Hydrogen sulfide + Nicotinamide adenine dinucleotide phosphate in the cytoplasm. Cysteine lyase (nadph), no gene assigned. MetaNetX MNXR97005.
- 0.1364 L_Alanine + 0.1349 L_Arginine + 0.6245 L_Asparagine + 0.2994 L_Aspartate + 60.01 ATP + 0.0674 L_Cysteine + 0.1353 L_Glutamine + 0.3505 L_Glutamate + 0.1827 Glycine + 0.1063 L_Histidine + 0.3566 L_Isoleucine + 0.3405 L_Leucine + 0.5124 L_Lysine + 0.1019 L_Methionine + 0.1823 L_Phenylalanine + 0.1085 L_Proline + 0.3055 L_Serine + 0.2045 L_Threonine + 0.02095 L_Tryptophan + 0.1379 L_Tyrosine + 0.203 L_Valine => 59.81 ADP + biomass + 59.81 H+ + 59.806 Phosphate in the cytoplasm. generic_biomass, no gene assigned.
- ATP + CTP + DCMP => ADP + CDP + DCDP in the cytoplasm. Cytidylate kinase (dCMP), no gene assigned. MetaNetX MNXR97055.
- Rtotal c <=> Decanoate (n-C10:0) + Dodecanoate (n-C12:0) + Hexadecanoate (n-C16:0) + Hexadecenoate (n-C16:1) + Hexanoate (n-C6:0) + Octadecanoate (n-C18:0) + Octadecenoate (n-C18:1) + Octanoate (n-C8:0) + Tetradecanoate (n-C14:0) + Tetradecenoate (n-C14:1) in the cytoplasm. lipid1, no gene assigned.
- proteinSS + Reduced thioredoxin => proteinSHSH + Oxidized thioredoxin in the mitochondrion. THIORDXi_mt2 (EC 1.11.1.15), no gene assigned.
- H2O + (R)-S-Lactoylglutathione => Reduced glutathione + H+ + D-Lactate + Methylglyoxal in the cytoplasm. Hydroxyacylglutathione hydrolase, no gene assigned. MetaNetX MNXR100356.
- ATP + 0.01 Phosphatidyl 1D myo inositol => ADP + H+ + 0.01 Phosphatidyl 4D myo inositol in the cytoplasm. 1-phosphatidylinositol 4-kinase, no gene assigned.
- H2O + 0.01 1 Phosphatidyl D myo inositol 4 5 bisphosphate => 0.01 diacylglycerols (total) + H+ + 1D myo Inositol 1 4 5 trisphosphate in the cytoplasm. phosphoinositide phospholipase C, no gene assigned.
- diacylglycerols (total) => diacyl - phosphatidylglycerol (total) in the cytoplasm. dgl_prod1, no gene assigned.
- acoa + diacylglycerols (total) => Coenzyme A + triacylglycerols (total) in the cytoplasm. GAT_c, no gene assigned.
- CDPethanolamine + 0.01 diacylglycerols (total) <=> CMP + H+ + 0.01 Phosphatidylethanolamine in the cytoplasm. ethanolaminephosphotransferase, no gene assigned.
- Rtotalcoa c <=> Decanoyl-CoA (n-C10:0CoA) + Dodecanoyl-CoA (n-C12:0CoA) + Hexadecenoyl-CoA (n-C16:1CoA) + Hexanoyl-CoA (n-C6:0CoA) + Octanoyl-CoA (n-C8:0CoA) + Octadecenoyl-CoA (n-C18:1CoA) + Palmitoyl-CoA (n-C16:0CoA) + Stearoyl-CoA (n-C18:0CoA) + Tetradecanoyl-CoA (n-C14:0CoA) + Tetradecenoyl-CoA (n-C14:1CoA) in the cytoplasm. lipid2, no gene assigned.
- Hexanoyl-CoA (n-C6:0CoA) => acoa in the cytoplasm. acoa_prod7, no gene assigned.